# Sulfur metabolism - Dehalococcoides mccartyi CG5
KEGG pathway dmz00920
Organism: Dehalococcoides mccartyi CG5 (Prokaryotes > Bacteria > Chloroflexota > Dehalococcoides)
Projected from a reference pathway through KEGG orthologs, so not all of it need apply to this organism.
Class: Metabolism > Energy metabolism

Sulfur is an essential element for life and the metabolism of organic sulfur compounds plays an important role in the global sulfur cycle. Sulfur occurs in various oxidation states ranging from +6 in sulfate to -2 in sulfide (H2S). Sulfate reduction can occur in both an energy consuming assimilatory pathway and an energy producing dissimilatory pathway. The assimilatory pathway, which is found in a wide range of organisms, produces reduced sulfur compounds for the biosynthesis of S-containing amino acids and does not lead to direct excretion of sulfide. In the dissimilatory pathway, which is restricted to obligatory anaerobic bacterial and archaeal lineages, sulfate (or sulfur) is the terminal electron acceptor of the respiratory chain producing large quantities of inorganic sulfide. Both pathways start from the activation of sulfate by reaction with ATP to form adenylyl sulfate (APS). In the assimilatory pathway APS is converted to 3'-phosphoadenylyl sulfate (PAPS) and then reduced to sulfite, and sulfite is further reduced to sulfide by the assimilatory sulfite reductase. In the dissimilatory pathway APS is directly reduced to sulfite, and sulfite is further reduced to sulfide by the dissimilatory sulfite reductase. The capacity for oxidation of sulfur is quite widespread among bacteria and archaea, comprising phototrophs and chemolithoautotrophs. The SOX (sulfur-oxidation) system is a well-known sulfur oxidation pathway and is found in both photosynthetic and non-photosynthetic sulfur-oxidizing bacteria. Green sulfur bacteria and purple sulfur bacteria carry out anoxygenic photosynthesis with reduced sulfur compounds such as sulfide and elemental sulfur, as well as thiosulfate (in some species with the SOX system), as the electron donor for photoautotrophic growth. In some chemolithoautotrophic sulfur oxidizers (such as Thiobacillus denitrificans), it has been suggested that dissimilatory sulfur reduction enzymes operate in the reverse direction, forming a sulfur oxidation pathway from sulfite to APS and then to sulfate.

## Cysteine biosynthesis, serine => cysteine (module M00021, complete in this genome)
1) L-Serine => O-Acetyl-L-serine. L-Serine + Acetyl-CoA <=> O-Acetyl-L-serine + CoA (R00586, EC 2.3.1.30). Catalysed by serine O-acetyltransferase: X794_07205.
2) O-Acetyl-L-serine + Hydrogen sulfide => L-Cysteine. O-Acetyl-L-serine + Hydrogen sulfide <=> L-Cysteine + Acetate (R00897, EC 2.5.1.47). Catalysed by cysteine synthase: X794_04780.

## Modules complete in this genome
  Cysteine biosynthesis, serine => cysteine (M00021)
